Fatty acid oxidation in Cutibacterium acnes HL082PA1
Subsystem of AGORA2 Cutibacterium acnes HL082PA1, a genome-scale metabolic model of Cutibacterium acnes HL082PA1, version 2.01. It holds 4 reactions and 7 genes.

1. O-Acylcarnitine acylhydrolase (ACAH)
   H2O + O-Acylcarnitine ⇌ R total + L-Carnitine + H+  (cytosol)
   Genes: WP_002518421.1

2. Acetyl Coenzyme A Carboxylase (ACCOAC), EC 6.4.1.2
   Acetyl-CoA + ATP + Bicarbonate → ADP + H+ + Malonyl-CoA + phosphate  (cytosol)
   Genes: WP_002542085.1
   Rhea 11311; KEGG R00742; MetaNetX MNXR95219

3. Malonyl Coenzyme A-Acp Transacylase (MCOATA), EC 2.3.1.85
   acyl carrier protein + Malonyl-CoA ⇌ CoA + Malonyl-[acyl-carrier protein]  (cytosol)
   Genes: HMPREF9618_RS07280 or HMPREF9618_RS02005
   MetaNetX MNXR35619

4. Acetyl Coenzyme A Acp Transacylase (ACOATA), EC 2.3.1.38
   acyl carrier protein + Acetyl-CoA ⇌ Acetyl-ACP + CoA  (cytosol)
   Genes: HMPREF9618_RS02000 and (HMPREF9618_RS07340 or HMPREF9618_RS01990)
   MetaNetX MNXR35617